Nitrogen metabolism in an organism or community that the file does not name
Subsystem of SRR9205804.asm1 (Gibbons-Lab/2021_microbiome_course_data), a genome-scale metabolic model of an organism or community that the file does not name. It holds 5 reactions and 4 genes.
The model file names no subsystems; reactions are grouped by the subsystem or pathway that their identifiers have in BiGG, VMH, KEGG or MetaCyc, so a group may be only a fragment of its pathway.

- Allantoin + H2O => Allantoate + H+ in the cytosol. Allantoinase (EC 3.5.2.5), encoded by k141_65_12.
- L-Glutamate + H2O + Nicotinamide adenine dinucleotide <=> 2-Oxoglutarate + 2 H+ + Nicotinamide adenine dinucleotide - reduced + Ammonia in the cytosol. Glutamate dehydrogenase (NAD) (EC 1.4.1.2, 1.4.1.3, 1.4.1.4), encoded by k141_54_37.
- CO2 + 5,10-Methylenetetrahydrofolate + Nicotinamide adenine dinucleotide - reduced + Ammonium => Glycine + Nicotinamide adenine dinucleotide + 5,6,7,8-Tetrahydrofolate in the cytosol. Glycine cleavage system, cytosol (EC 1.4.4.2, 1.8.1.4, 2.1.2.10), encoded by k141_7_196.
- H+ + Nicotinamide adenine dinucleotide - reduced + 2 Nitric oxide => H2O + Nitrous oxide + Nicotinamide adenine dinucleotide in the cytosol. NADH:flavorubredoxin oxidoreductase (EC 1.7.1.14), encoded by k141_87_51.
- H2O + 2 H+ + (-)-Ureidoglycolate => CO2 + Glyoxylate + 2 Ammonium in the cytosol. Ureidoglycolate hydrolase (EC 3.5.1.116, 3.5.3.19), no gene assigned.

Genes: k141_65_12, k141_54_37, k141_7_196, k141_87_51